749219.3 (emmamglass/PATHGENN): Pyruvate metabolism
Organism: Moraxella catarrhalis RH4
8 reactions and 8 genes.
The model file names no subsystems; reactions are grouped by the subsystem or pathway that their identifiers have in BiGG, VMH, KEGG or MetaCyc, so a group may be only a fragment of its pathway.
Identifiers like mct:MCR_1434 are KEGG genes, often of other species, which seem to stand in for this genome's matching genes.

- (R)-S-Lactoylglutathione ⇌ 2-Oxopropanal + GSH in the cytosol. (R)-S-Lactoylglutathione methylglyoxal-lyase (isomerizing) (EC 4.4.1.5), encoded by mct:MCR_1434.
- H2O + (R)-S-Lactoylglutathione ⇌ GSH + H+ + D-Lactate in the cytosol. Glyoxalase Ii (EC 3.1.2.6), encoded by mct:MCR_1202.
- D-Lactate + 2 Cytochrome c3+ ⇌ Pyruvate + 2 H+ + 2 Cytochrome c2+ in the cytosol. (R)-Lactate:ferricytochrome-c 2-oxidoreductase (EC 1.1.2.4), encoded by mct:MCR_0314.
- NADP + L-Malate ⇌ NADPH + CO2 + Pyruvate in the cytosol. Malate Dehydrogenase (Oxaloacetate Decarboxylating) (Nadp+) (EC 1.1.1.40), encoded by mct:MCR_0455.
- H2O + ATP + Pyruvate → Phosphate + AMP + Phosphoenolpyruvate + 3 H+ in the cytosol. ATP:pyruvate, water phosphotransferase (EC 2.7.9.2), encoded by mct:MCR_1104.
- L-Lactate + 2 Cytochrome c3+ ⇌ Pyruvate + 2 H+ + 2 Cytochrome c2+ in the cytosol. L-Lactate Dehydrogenase (Ferricytochrome) (EC 1.1.2.3), encoded by mct:MCR_0822.
- H2O + Acetyl-CoA + Glyoxalate → CoA + H+ + L-Malate in the cytosol. Malate Synthase (EC 2.3.3.9, 4.1.3.2), encoded by mct:MCR_1621.
- H2O + Acetyl-CoA → CoA + Acetate + H+ in the cytosol. Acetyl-CoA hydrolase (EC 3.1.2.1), encoded by dat:HRM2_15970.

Genes: mct:MCR_0455, mct:MCR_1104, mct:MCR_1434, mct:MCR_1621, mct:MCR_0314, mct:MCR_0822, dat:HRM2_15970, mct:MCR_1202